metacyc_16_0_correct_with_REVERSE (sthiele/pyasp): phytyl diphosphate biosynthesis
Organism: an organism or community that the file does not name
3 reactions.
The model file names no subsystems; reactions are grouped by the subsystem or pathway that their identifiers have in BiGG, VMH, KEGG or MetaCyc, so a group may be only a fragment of its pathway.

1. dihydrogeranylgeranyl-diphosphate:NADP+ oxidoreductase
   H+: H + all-trans-geranyl-geranyl diphosphate: C20H33O7P2 + NADPH: C21H26N7O17P3 -> dihydrogeranylgeranyl-PP: C20H35O7P2 + NADP+: C21H25N7O17P3  (CCO-CYTOSOL)

2. tetrahydrogeranylgeranyl-diphosphate:NADP+ oxidoreductase
   H+: H + dihydrogeranylgeranyl-PP: C20H35O7P2 + NADPH: C21H26N7O17P3 -> tetrahydrogeranylgeranyl-PP: C20H37O7P2 + NADP+: C21H25N7O17P3  (CCO-CYTOSOL)

3. phytyl-diphosphate:NADP+ oxidoreductase
   H+: H + tetrahydrogeranylgeranyl-PP: C20H37O7P2 + NADPH: C21H26N7O17P3 -> phytyl diphosphate: C20H39O7P2 + NADP+: C21H25N7O17P3  (CCO-CYTOSOL)